M4_S151.asm1 (Gibbons-Lab/2023_cdiff_venturelli): Oxidoreduction of electron transfer metabolites
Organism: an organism or community that the file does not name
5 reactions and 15 genes.
The model file names no subsystems; reactions are grouped by the subsystem or pathway that their identifiers have in BiGG, VMH, KEGG or MetaCyc, so a group may be only a fragment of its pathway.

reaction | equation | compartment | EC | gene rule | PMID
CO2FO | Carbon monoxide + Oxidized ferredoxin + H2O -> CO2 + Reduced ferredoxin + 2 H+ | cytosol | - | M4_S151_k141_21_102 or M4_S151_k141_21_103 or M4_S151_k141_21_104 or M4_S151_k141_21_105 or M4_S151_k141_21_95 | -
FDH6r: FORMATE-DEHYDROGENASE-NADP+-RXN | Formate + Nicotinamide adenine dinucleotide phosphate -> CO2 + Nicotinamide adenine dinucleotide phosphate - reduced | cytosol | - | M4_S151_k141_21_147 or M4_S151_k141_76_106 | -
FNRR3 | Oxidized ferredoxin + Hydrogen -> Reduced ferredoxin + 2 H+ | cytosol | - | M4_S151_k141_34_141 or M4_S151_k141_34_84 or M4_S151_k141_69_64 or M4_S151_k141_69_65 | -
NADH6: NADH dehydrogenase (ubiquinone-8 & 3.5 protons) | 4.5 H+ [cytosol] + Nicotinamide adenine dinucleotide - reduced [cytosol] + Ubiquinone-8 [cytosol] -> 3.5 H+ [extracellular space] + Nicotinamide adenine dinucleotide [cytosol] + Ubiquinol-8 [cytosol] | several | 1.6.5.3 | M4_S151_k141_34_196 and M4_S151_k141_34_197 and M4_S151_k141_34_198 | -
SSCOARy: Succinyl-coA reductase (NADPH) | H+ + Nicotinamide adenine dinucleotide phosphate - reduced + Succinyl-CoA <-> Coenzyme A + Nicotinamide adenine dinucleotide phosphate + Succinic semialdehyde | cytosol | 1.2.1.76 | M4_S151_k141_53_386 | -